Nucleotide metabolism - Desulfobulbus propionicus
KEGG pathway dpr01232
Organism: Desulfobulbus propionicus (Prokaryotes > Bacteria > Thermodesulfobacteriota > Desulfobulbus)
Derived from the reference map by orthology, which does not show that the pathway is active here.
Class: Pathway map

Guanine ribonucleotide biosynthesis, IMP => GDP,GTP (module M00050, complete in this genome):
(1) IMP => Xanthosine 5'-phosphate. IMP + NAD+ + H2O <=> Xanthosine 5'-phosphate + NADH + H+ (R01130, EC 1.1.1.205). Catalysed by IMP dehydrogenase: Despr_0045.
(2) Xanthosine 5'-phosphate => GMP. ATP + Xanthosine 5'-phosphate + Ammonia <=> AMP + Diphosphate + GMP (R01230, EC 6.3.5.2). Catalysed by GMP synthase (glutamine-hydrolysing): Despr_0046. Alternatively: ATP + Xanthosine 5'-phosphate + L-Glutamine + H2O <=> AMP + Diphosphate + GMP + L-Glutamate (R01231, EC 6.3.5.2). Catalysed by GMP synthase (glutamine-hydrolysing): Despr_0046.
(3) GMP <=> GDP. ATP + GMP <=> ADP + GDP (R00332, EC 2.7.4.8). Catalysed by guanylate kinase: Despr_2789.
(4) GDP <=> GTP. ATP + GDP <=> ADP + GTP (R00330, EC 2.7.4.6). Catalysed by nucleoside-diphosphate kinase: Despr_1384.

Pyrimidine ribonucleotide biosynthesis, UMP => UDP/UTP,CDP/CTP (module M00052, complete in this genome):
(1) UMP <=> UDP. ATP + UMP <=> ADP + UDP (R00158, EC 2.7.4.22). Catalysed by uridylate kinase: Despr_0818.
(2) UDP <=> UTP. ATP + UDP <=> ADP + UTP (R00156, EC 2.7.4.6). Catalysed by nucleoside-diphosphate kinase: Despr_1384.
(3) UTP => CTP. ATP + UTP + Ammonia <=> ADP + Orthophosphate + CTP (R00571, EC 6.3.4.2). Catalysed by CTP synthase: Despr_3319. Alternatively: ATP + UTP + L-Glutamine + H2O <=> ADP + Orthophosphate + CTP + L-Glutamate (R00573, EC 6.3.4.2). Catalysed by CTP synthase: Despr_3319.
(4) CTP <=> CDP. ATP + CDP <=> ADP + CTP (R00570, EC 2.7.4.6). Catalysed by nucleoside-diphosphate kinase: Despr_1384.

Adenine ribonucleotide biosynthesis, IMP => ADP,ATP (module M00049, complete in this genome):
(1) IMP => N6-(1,2-Dicarboxyethyl)-AMP. GTP + IMP + L-Aspartate <=> GDP + Orthophosphate + N6-(1,2-Dicarboxyethyl)-AMP (R01135, EC 6.3.4.4). Catalysed by adenylosuccinate synthase: Despr_1976.
(2) N6-(1,2-Dicarboxyethyl)-AMP => AMP. N6-(1,2-Dicarboxyethyl)-AMP <=> Fumarate + AMP (R01083, EC 4.3.2.2). Catalysed by adenylosuccinate lyase: Despr_1780.
(3) AMP <=> ADP. ATP + AMP <=> 2 ADP (R00127, EC 2.7.4.3). Catalysed by adenylate kinase: Despr_2572.
(4) ADP <=> ATP. ATP + NDP <=> ADP + Nucleoside triphosphate (R00331, EC 2.7.4.6). Catalysed by nucleoside-diphosphate kinase: Despr_1384.

Deoxyribonucleotide biosynthesis, ADP/GDP/CDP/UDP => dATP/dGTP/dCTP/dUTP (module M00053, partly present):
(1) ADP => dADP. dADP + Thioredoxin disulfide + H2O <=> Thioredoxin + ADP (R02017, EC 1.17.4.1). Catalysed by ribonucleoside-diphosphate reductase alpha chain: Despr_1295.
(2) dADP <=> dATP. ATP + dADP <=> ADP + dATP (R01137, EC 2.7.4.6). Catalysed by nucleoside-diphosphate kinase: Despr_1384.
(3) New starting compound: GDP => dGDP. dGDP + Thioredoxin disulfide + H2O <=> GDP + Thioredoxin (R02019, EC 1.17.4.1). Catalysed by ribonucleoside-diphosphate reductase alpha chain: Despr_1295.
(4) dGDP <=> dGTP. ATP + dGDP <=> ADP + dGTP (R01857, EC 2.7.4.6). Catalysed by nucleoside-diphosphate kinase: Despr_1384.
(5) New starting compound: CDP => dCDP. dCDP + Thioredoxin disulfide + H2O <=> Thioredoxin + CDP (R02024, EC 1.17.4.1). Catalysed by ribonucleoside-diphosphate reductase alpha chain: Despr_1295.
(6) dCDP <=> dCTP. ATP + dCDP <=> ADP + dCTP (R02326, EC 2.7.4.6). Catalysed by nucleoside-diphosphate kinase: Despr_1384.
(7) New starting compound: UDP <=> dUDP. dUDP + Thioredoxin disulfide + H2O <=> Thioredoxin + UDP (R02018, EC 1.17.4.1). Catalysed by ribonucleoside-diphosphate reductase alpha chain: Despr_1295.
(8) dUDP <=> dUTP. ATP + dUDP <=> ADP + dUTP (R02331, EC 2.7.4.6). Catalysed by nucleoside-diphosphate kinase: Despr_1384.

Pyrimidine deoxyribonucleotide biosynthesis, UDP => dTTP (module M00938, partly present):
(1) UDP <=> dUDP. Reaction R02018 (Despr_1295), as in step 7 of module M00053.
(2) dUDP <=> dUTP. Reaction R02331 (Despr_1384), as in step 8 of module M00053.
(3) dUTP => dUMP. dUTP + H2O <=> dUMP + Diphosphate (R02100, EC 3.6.1.23). Catalysed by dUTP diphosphatase: Despr_2921.
(4) dUMP => dTMP. 5,10-Methylenetetrahydrofolate + dUMP + NADPH + H+ <=> Tetrahydrofolate + dTMP + NADP+ (R06613, EC 2.1.1.148). Catalysed by thymidylate synthase (FAD): Despr_2817.
(5) dTMP => dTDP. ATP + dTMP <=> ADP + dTDP (R02094, EC 2.7.4.9). Catalysed by dTMP kinase: Despr_2381.
(6) dTDP <=> dTTP. ATP + dTDP <=> ADP + dTTP (R02093, EC 2.7.4.6). Catalysed by nucleoside-diphosphate kinase: Despr_1384.

Adenine ribonucleotide degradation, AMP => Urate (module M00958, partly present):
(1) AMP => IMP. Reaction R00181. No gene is listed for this step.
(2) IMP => Inosine. IMP + H2O <=> Inosine + Orthophosphate (R01126, EC 3.1.3.5, 3.1.3.-). Catalysed by 5'-nucleotidase: Despr_1185; 5'/3'-nucleotidase: 5'-nucleotidase (Despr_2711); 5'-nucleotidase / UDP-sugar diphosphatase: Despr_3158; GMP/IMP 5'-nucleotidase: Despr_0578.
(3) From the substrate of step 1: AMP => Adenosine. AMP + H2O <=> Adenosine + Orthophosphate (R00183, EC 3.1.3.5). Catalysed by 5'-nucleotidase: Despr_1185; 5'/3'-nucleotidase: 5'-nucleotidase; 5'-nucleotidase / UDP-sugar diphosphatase: Despr_3158.
(4) Adenosine => Inosine. Adenosine + H2O <=> Inosine + Ammonia (R01560, EC 3.5.4.4). Catalysed by purine-nucleoside/S-methyl-5'-thioadenosine phosphorylase / adenosine deaminase: Despr_2771.
(5) Inosine <=> Hypoxanthine. Inosine + Orthophosphate <=> Hypoxanthine + alpha-D-Ribose 1-phosphate (R01863, EC 2.4.2.1). Catalysed by purine-nucleoside phosphorylase: Despr_0891; purine-nucleoside/S-methyl-5'-thioadenosine phosphorylase / adenosine deaminase: Despr_2771.
(6) Hypoxanthine => Xanthine. Hypoxanthine + NAD+ + H2O <=> Xanthine + NADH + H+ (R01768, EC 1.17.1.4). Catalysed by xanthine dehydrogenase FAD-binding subunit: Despr_3165.
(7) Xanthine => Urate. Xanthine + NAD+ + H2O <=> Urate + NADH + H+ (R02103, EC 1.17.1.4). Catalysed by xanthine dehydrogenase FAD-binding subunit: Despr_3165.

Guanine ribonucleotide degradation, GMP => Urate (module M00959, partly present):
(1) GMP => Guanosine. GMP + H2O <=> Guanosine + Orthophosphate (R01227, EC 3.1.3.5, 3.1.3.-). Catalysed by 5'-nucleotidase: Despr_1185; 5'/3'-nucleotidase: 5'-nucleotidase; 5'-nucleotidase / UDP-sugar diphosphatase: Despr_3158; GMP/IMP 5'-nucleotidase: Despr_0578.
(2) Guanosine <=> Guanine. Guanosine + Orthophosphate <=> Guanine + alpha-D-Ribose 1-phosphate (R02147, EC 2.4.2.1). Catalysed by purine-nucleoside phosphorylase: Despr_0891; purine-nucleoside/S-methyl-5'-thioadenosine phosphorylase / adenosine deaminase: Despr_2771.
(3) Guanine => Xanthine. Reaction R01676. No gene is listed for this step.
(4) Xanthine => Urate. Reaction R02103 (Despr_3165), as in step 7 of module M00958.

Further reactions:
- AMP => Adenine. AMP + H2O <=> Adenine + D-Ribose 5-phosphate (R00182, EC 3.2.2.4). Catalysed by pyrimidine/purine-5'-nucleotide nucleosidase: Despr_2032.
- Adenine => Hypoxanthine. Adenine + H2O <=> Hypoxanthine + Ammonia (R01244, EC 3.5.4.2). Catalysed by adenine deaminase: Despr_1108.
- Hypoxanthine => IMP. IMP + Diphosphate <=> Hypoxanthine + 5-Phospho-alpha-D-ribose 1-diphosphate (R01132, EC 2.4.2.8). Catalysed by hypoxanthine phosphoribosyltransferase: Despr_0322.
- dGTP => Deoxyguanosine. dGTP + H2O <=> Deoxyguanosine + Triphosphate (R01856, EC 3.1.5.1). Catalysed by dGTPase: Despr_3038.
- dGMP => Deoxyguanosine. dGMP + H2O <=> Deoxyguanosine + Orthophosphate (R01968, EC 3.1.3.5). Catalysed by 5'-nucleotidase: Despr_1185; 5'/3'-nucleotidase: 5'-nucleotidase; 5'-nucleotidase / UDP-sugar diphosphatase: Despr_3158.
- Deoxyguanosine <=> Guanine. Deoxyguanosine + Orthophosphate <=> Guanine + 2-Deoxy-D-ribose 1-phosphate (R01969, EC 2.4.2.1). Catalysed by purine-nucleoside phosphorylase: Despr_0891.
- Guanine => GMP. GMP + Diphosphate <=> Guanine + 5-Phospho-alpha-D-ribose 1-diphosphate (R01229, EC 2.4.2.8). Catalysed by hypoxanthine phosphoribosyltransferase: Despr_0322.
- dGMP <=> dGDP. ATP + dGMP <=> ADP + dGDP (R02090, EC 2.7.4.8). Catalysed by guanylate kinase: Despr_2789.
- CMP => Cytosine. CMP + H2O <=> Cytosine + D-Ribose 5-phosphate (R00510, EC 3.2.2.10). Catalysed by pyrimidine/purine-5'-nucleotide nucleosidase: Despr_2032.
- Uracil => UMP. UMP + Diphosphate <=> Uracil + 5-Phospho-alpha-D-ribose 1-diphosphate (R00966, EC 2.4.2.9). Catalysed by uracil phosphoribosyltransferase: Despr_2931; pyrimidine operon attenuation protein / uracil phosphoribosyltransferase: Despr_2825.
- UMP => Uridine. UMP + H2O <=> Uridine + Orthophosphate (R00963, EC 3.1.3.5). Catalysed by 5'-nucleotidase: Despr_1185; 5'/3'-nucleotidase: 5'-nucleotidase; 5'-nucleotidase / UDP-sugar diphosphatase: Despr_3158.
- UMP => Uracil. UMP + H2O <=> Uracil + D-Ribose 5-phosphate (R12955, EC 3.2.2.10). Catalysed by pyrimidine/purine-5'-nucleotide nucleosidase: Despr_2032.
- CMP => Cytidine. CMP + H2O <=> Cytidine + Orthophosphate (R00511, EC 3.1.3.5). Catalysed by 5'-nucleotidase: Despr_1185; 5'/3'-nucleotidase: 5'-nucleotidase; 5'-nucleotidase / UDP-sugar diphosphatase: Despr_3158.
- CMP <=> CDP. ATP + CMP <=> ADP + CDP (R00512, EC 2.7.4.25). Catalysed by CMP/dCMP kinase: Despr_3307.
- dCMP => dUMP. dCMP + H2O <=> dUMP + Ammonia (R01663, EC 3.5.4.12). Catalysed by dCMP deaminase: Despr_1468.
- dUMP => dUDP. ATP + dUMP <=> ADP + dUDP (R02098, EC 2.7.4.9). Catalysed by dTMP kinase: Despr_2381.
- dUMP => Deoxyuridine. dUMP + H2O <=> Deoxyuridine + Orthophosphate (R02102, EC 3.1.3.5). Catalysed by 5'-nucleotidase: Despr_1185; 5'/3'-nucleotidase: 5'-nucleotidase; 5'-nucleotidase / UDP-sugar diphosphatase: Despr_3158.
- dCMP => Deoxycytidine. dCMP + H2O <=> Deoxycytidine + Orthophosphate (R01664, EC 3.1.3.5). Catalysed by 5'-nucleotidase: Despr_1185; 5'/3'-nucleotidase: 5'-nucleotidase; 5'-nucleotidase / UDP-sugar diphosphatase: Despr_3158.
- dCMP <=> dCDP. ATP + dCMP <=> ADP + dCDP (R01665, EC 2.7.4.25). Catalysed by CMP/dCMP kinase: Despr_3307.
- dTMP => Thymidine. dTMP + H2O <=> Thymidine + Orthophosphate (R01569, EC 3.1.3.5). Catalysed by 5'-nucleotidase: Despr_1185; 5'/3'-nucleotidase: 5'-nucleotidase; 5'-nucleotidase / UDP-sugar diphosphatase: Despr_3158.
- dTMP => Thymine. dTMP + H2O <=> Thymine + 2-Deoxy-D-ribose 1-phosphate (R12956, EC 3.2.2.10). Catalysed by pyrimidine/purine-5'-nucleotide nucleosidase: Despr_2032.
- dTTP => dTMP. dTTP + H2O <=> dTMP + Diphosphate (R11323, EC 3.6.1.-). Catalysed by nucleoside triphosphate pyrophosphatase: Despr_0944.
- Adenosine <=> Adenine. Adenosine + Orthophosphate <=> Adenine + alpha-D-Ribose 1-phosphate (R01561, EC 2.4.2.1). Catalysed by purine-nucleoside phosphorylase: Despr_0891; purine-nucleoside/S-methyl-5'-thioadenosine phosphorylase / adenosine deaminase: Despr_2771.
- Xanthine => Xanthosine 5'-phosphate. Xanthosine 5'-phosphate + Diphosphate <=> Xanthine + 5-Phospho-alpha-D-ribose 1-diphosphate (R02142, EC 2.4.2.8). Catalysed by hypoxanthine phosphoribosyltransferase: Despr_0322.
- Xanthosine 5'-phosphate => Xanthosine. Xanthosine 5'-phosphate + H2O <=> Xanthosine + Orthophosphate (R02719, EC 3.1.3.5). Catalysed by 5'-nucleotidase: Despr_1185; 5'/3'-nucleotidase: 5'-nucleotidase; 5'-nucleotidase / UDP-sugar diphosphatase: Despr_3158.
- Xanthosine <=> Xanthine. Xanthosine + Orthophosphate <=> Xanthine + alpha-D-Ribose 1-phosphate (R02297, EC 2.4.2.1). Catalysed by purine-nucleoside phosphorylase: Despr_0891.
- UTP => UMP. UTP + H2O <=> UMP + Diphosphate (R00662, EC 3.6.1.-). Catalysed by nucleoside triphosphate pyrophosphatase: Despr_0944.
- CTP => CMP. CTP + H2O <=> CMP + Diphosphate (R00515, EC 3.6.1.-). Catalysed by nucleoside triphosphate pyrophosphatase: Despr_0944.
- XTP => Xanthosine 5'-phosphate. XTP + H2O <=> Xanthosine 5'-phosphate + Diphosphate (R02720, EC 3.6.1.66). Catalysed by XTP/dITP diphosphohydrolase: Despr_3299.
- dIDP <=> dITP. ATP + dIDP <=> ADP + dITP (R03530, EC 2.7.4.6). Catalysed by nucleoside-diphosphate kinase: Despr_1384.
- dITP => 2'-Deoxyinosine 5'-phosphate. dITP + H2O <=> 2'-Deoxyinosine 5'-phosphate + Diphosphate (R03531, EC 3.6.1.66). Catalysed by XTP/dITP diphosphohydrolase: Despr_3299.
- 2'-Deoxyinosine 5'-phosphate => Deoxyinosine. 2'-Deoxyinosine 5'-phosphate + H2O <=> Deoxyinosine + Orthophosphate (R12958, EC 3.1.3.5). Catalysed by 5'-nucleotidase: Despr_1185; 5'/3'-nucleotidase: 5'-nucleotidase; 5'-nucleotidase / UDP-sugar diphosphatase: Despr_3158.
- Deoxyinosine <=> Hypoxanthine. Deoxyinosine + Orthophosphate <=> Hypoxanthine + 2-Deoxy-D-ribose 1-phosphate (R02748, EC 2.4.2.1). Catalysed by purine-nucleoside phosphorylase: Despr_0891.
- IDP <=> ITP. ATP + IDP <=> ADP + ITP (R00722, EC 2.7.4.6). Catalysed by nucleoside-diphosphate kinase: Despr_1384.
- dAMP <=> dADP. ATP + dAMP <=> ADP + dADP (R01547, EC 2.7.4.3). Catalysed by adenylate kinase: Despr_2572.
- dAMP => Deoxyadenosine. dAMP + H2O <=> Deoxyadenosine + Orthophosphate (R02088, EC 3.1.3.5). Catalysed by 5'-nucleotidase: Despr_1185; 5'/3'-nucleotidase: 5'-nucleotidase; 5'-nucleotidase / UDP-sugar diphosphatase: Despr_3158.
- Deoxyadenosine <=> Adenine. Deoxyadenosine + Orthophosphate <=> Adenine + 2-Deoxy-D-ribose 1-phosphate (R02557, EC 2.4.2.1). Catalysed by purine-nucleoside phosphorylase: Despr_0891.

Modules complete in this genome:
- Adenine ribonucleotide biosynthesis, IMP => ADP,ATP (M00049)
- Guanine ribonucleotide biosynthesis, IMP => GDP,GTP (M00050)
- Pyrimidine ribonucleotide biosynthesis, UMP => UDP/UTP,CDP/CTP (M00052)
